# Cardiolipin Biosynthesis CL(16:1(9Z)/22:6(4Z,7Z,10Z,13Z,16Z,19Z)/22:6(4Z,7Z,10Z,13Z,16Z,19Z)/16:0) (SMP0069368, PW070381)

Organism: Mus musculus
Category: Metabolite Pathway / Metabolic
Propagated by homology from SMP0027919

## Summary
Cardiolipin (CL) is an important component of the inner mitochondrial membrane where it constitutes about 20% of the total lipid composition. It is essential for the optimal function of numerous enzymes that are involved in mitochondrial energy metabolism (Wikipedia). Cardiolipin biosynthesis occurs mainly in the mitochondria, but there also exists an alternative synthesis route for CDP-diacylglycerol that takes place in the endoplasmic reticulum. This second route may supplement this pathway. All membrane-localized enzymes are coloured dark green in the image. First, dihydroxyacetone phosphate (or glycerone phosphate) from glycolysis is used by the cytosolic enzyme glycerol-3-phosphate dehydrogenase [NAD(+)] to synthesize sn-glycerol 3-phosphate. Second, the mitochondrial outer membrane enzyme glycerol-3-phosphate acyltransferase esterifies an acyl-group to the sn-1 position of sn-glycerol 3-phosphate to form 1-acyl-sn-glycerol 3-phosphate (lysophosphatidic acid or LPA). Third, the enzyme 1-acyl-sn-glycerol-3-phosphate acyltransferase converts LPA into phosphatidic acid (PA or 1,2-diacyl-sn-glycerol 3-phosphate) by esterifying an acyl-group to the sn-2 position of the glycerol backbone. PA is then transferred to the inner mitochondrial membrane to continue cardiolipin synthesis. Fourth, magnesium-dependent phosphatidate cytidylyltransferase catalyzes the conversion of PA into CDP-diacylglycerol. Fifth, CDP-diacylglycerol--glycerol-3-phosphate 3-phosphatidyltransferase synthesizes phosphatidylglycerophosphate (PGP). Sixth, phosphatidylglycerophosphatase and protein-tyrosine phosphatase dephosphorylates PGP to form phosphatidylglycerol (PG). Last, cardiolipin synthase catalyzes the synthesis of cardiolipin by transferring a phosphatidyl group from a second CDP-diacylglycerol to PG. It requires a divalent metal cation cofactor.

## Proteins
Glycerol-3-phosphate acyltransferase 1, mitochondrial (Gpam, Q61586); Phosphatidylglycerophosphatase and protein-tyrosine phosphatase 1 (Ptpmt1, Q66GT5); CDP-diacylglycerol--glycerol-3-phosphate 3-phosphatidyltransferase, mitochondrial (Pgs1, Q8BHF7); Phosphatidate cytidylyltransferase 2 (Cds2, Q99L43); 1-acyl-sn-glycerol-3-phosphate acyltransferase epsilon (Agpat5, Q9D1E8); Cardiolipin synthase (CMP-forming) (Crls1, Q80ZM8); Glycerol-3-phosphate dehydrogenase [NAD(+)], cytoplasmic (Gpd1, P13707)

## Metabolites
CDP-DG(16:1(9Z)/22:6(4Z,7Z,10Z,13Z,16Z,19Z)); CDP-DG(22:6(4Z,7Z,10Z,13Z,16Z,19Z)/16:0); CL(16:1(9Z)/22:6(4Z,7Z,10Z,13Z,16Z,19Z)/22:6(4Z,7Z,10Z,13Z,16Z,19Z)/16:0); Coenzyme A; Cytidine monophosphate; Cytidine triphosphate; Dihydroxyacetone phosphate; Docosahexaenoyl-CoA; Glycerol 3-phosphate; Hydrogen Ion; LPA(16:1(9Z)/0:0); NAD; NADH; PA(16:1(9Z)/22:6(4Z,7Z,10Z,13Z,16Z,19Z)); PG(16:1(9Z)/22:6(4Z,7Z,10Z,13Z,16Z,19Z)); PGP(16:1(9Z)/22:6(4Z,7Z,10Z,13Z,16Z,19Z)); Palmitoleyl-CoA; Phosphate; Pyrophosphate; Water

## Reactions
1. NADH + Dihydroxyacetone phosphate + Hydrogen Ion => NAD + Glycerol 3-phosphate; catalyst: Glycerol-3-phosphate dehydrogenase [NAD(+)], cytoplasmic (Gpd1)
2. Palmitoleyl-CoA + Glycerol 3-phosphate => Coenzyme A + LPA(16:1(9Z)/0:0); catalyst: Glycerol-3-phosphate acyltransferase 1, mitochondrial (Gpam)
3. Docosahexaenoyl-CoA + LPA(16:1(9Z)/0:0) => Coenzyme A + PA(16:1(9Z)/22:6(4Z,7Z,10Z,13Z,16Z,19Z)); catalyst: 1-acyl-sn-glycerol-3-phosphate acyltransferase epsilon (Agpat5)
4. Transport: PA(16:1(9Z)/22:6(4Z,7Z,10Z,13Z,16Z,19Z)) [Mitochondrial Outer Membrane] => PA(16:1(9Z)/22:6(4Z,7Z,10Z,13Z,16Z,19Z)) [Mitochondrial Inner Membrane]
5. PA(16:1(9Z)/22:6(4Z,7Z,10Z,13Z,16Z,19Z)) + Cytidine triphosphate => CDP-DG(16:1(9Z)/22:6(4Z,7Z,10Z,13Z,16Z,19Z)) + Pyrophosphate; catalyst: Phosphatidate cytidylyltransferase 2 (Cds2); EC 2.7.7.41
6. CDP-DG(16:1(9Z)/22:6(4Z,7Z,10Z,13Z,16Z,19Z)) + Glycerol 3-phosphate => PGP(16:1(9Z)/22:6(4Z,7Z,10Z,13Z,16Z,19Z)) + Cytidine monophosphate; catalyst: CDP-diacylglycerol--glycerol-3-phosphate 3-phosphatidyltransferase, mitochondrial (Pgs1); EC 2.7.8.5
7. PGP(16:1(9Z)/22:6(4Z,7Z,10Z,13Z,16Z,19Z)) + Water => PG(16:1(9Z)/22:6(4Z,7Z,10Z,13Z,16Z,19Z)) + Phosphate; catalyst: Phosphatidylglycerophosphatase and protein-tyrosine phosphatase 1 (Ptpmt1)
8. PG(16:1(9Z)/22:6(4Z,7Z,10Z,13Z,16Z,19Z)) + CDP-DG(22:6(4Z,7Z,10Z,13Z,16Z,19Z)/16:0) => Cytidine monophosphate + CL(16:1(9Z)/22:6(4Z,7Z,10Z,13Z,16Z,19Z)/22:6(4Z,7Z,10Z,13Z,16Z,19Z)/16:0); catalyst: Cardiolipin synthase (CMP-forming) (Crls1)

## Linked pathways
Glycolysis via Dihydroxyacetone phosphate

## References
PMID 22409430